ecModel_batch (SysBioChalmers/EnzymeConstrained_humanModels): Pentose and glucuronate interconversions
Organism: Homo sapiens
23 reactions and 11 genes.

- H+ + L-arabinose + NADPH => pmet_HMR_8341 in the cytosol. (arm), encoded by AKR7A2 or AKR1B1 or AKR1A1.
- pmet_HMR_8341 [cytosol] + 1.5518e-06 prot_O43488 [extracellular] => L-arabitol [cytosol] + NADP+ [cytosol]. (No1), encoded by AKR7A2.
- L-arabitol + NAD+ => H+ + L-xylulose + NADH in the cytosol. (reversible), no gene assigned.
- H+ + L-xylulose + NADH => L-arabitol + NAD+ in the cytosol. HMR_8342, no gene assigned.
- H+ [cytosol] + L-xylulose [cytosol] + NADPH [cytosol] + 0.00018519 prot_Q7Z4W1 [extracellular] => NADP+ [cytosol] + xylitol [cytosol]. (No1), encoded by DCXR.
- NAD+ + xylitol => pmet_HMR_4591 in the cytosol. (arm), encoded by PECR or MECR.
- pmet_HMR_4591 [cytosol] + 8.7627e-05 prot_Q9BY49 [extracellular] => H+ [cytosol] + L-xylulose [cytosol] + NADH [cytosol]. (No1), encoded by PECR.
- pmet_HMR_4591 [cytosol] + 7.8006e-07 prot_Q9BV79 [extracellular] => H+ [cytosol] + L-xylulose [cytosol] + NADH [cytosol]. (No2), encoded by MECR.
- NAD+ [cytosol] + xylitol [cytosol] + 0.00010288 prot_Q00796 [extracellular] => D-xylulose [cytosol] + H+ [cytosol] + NADH [cytosol]. (No1), encoded by SORD.
- ATP [cytosol] + D-xylulose [cytosol] + 7.9365e-06 prot_O75191 [extracellular] => ADP [cytosol] + D-xylulose-5-phosphate [cytosol] + H+ [cytosol]. (reversible) (No1), encoded by XYLB.
- ADP [cytosol] + D-xylulose-5-phosphate [cytosol] + H+ [cytosol] + 7.9365e-06 prot_O75191 [extracellular] => ATP [cytosol] + D-xylulose [cytosol]. (No1), encoded by XYLB.
- NADP+ [cytosol] + xylitol [cytosol] + 1.9425e-06 prot_P15121 [extracellular] => D-xylose [cytosol] + H+ [cytosol] + NADPH [cytosol]. (reversible) (No1), encoded by AKR1B1.
- D-xylose [cytosol] + H+ [cytosol] + NADPH [cytosol] + 0.0001634 prot_P15121 [extracellular] => NADP+ [cytosol] + xylitol [cytosol]. (No1), encoded by AKR1B1.
- 1.9425e-06 prot_P15121 [extracellular] + pmet_HMR_8341 [cytosol] => L-arabitol [cytosol] + NADP+ [cytosol]. (No2), encoded by AKR1B1.
- 4.2735e-05 prot_P14550 [extracellular] + pmet_HMR_8341 [cytosol] => L-arabitol [cytosol] + NADP+ [cytosol]. (No3), encoded by AKR1A1.
- H2O [cytosol] + UDP-glucuronate [cytosol] + 5.0875e-08 prot_Q9Y673 [extracellular] => D-glucuronate 1-phosphate [cytosol] + 2 H+ [cytosol] + UMP [cytosol]. (No1), encoded by ALG5.
- H2O [cytosol] + UDP-glucuronate [cytosol] + 0.00016437 prot_Q8NBZ7 [extracellular] => glucuronate [cytosol] + H+ [cytosol] + UDP [cytosol]. (No1), encoded by UXS1.
- glucuronate [cytosol] + H+ [cytosol] + NADPH [cytosol] + 4.2735e-05 prot_P14550 [extracellular] => L-gulonate [cytosol] + NADP+ [cytosol]. (No1), encoded by AKR1A1.
- L-gulonate [cytosol] + NAD+ [cytosol] + 3.7538e-05 prot_Q9Y2S2 [extracellular] => 3-dehydro-L-gulonate [cytosol] + H+ [cytosol] + NADH [cytosol]. (reversible) (No1), encoded by CRYL1.
- 3-dehydro-L-gulonate [cytosol] + H+ [cytosol] + NADH [cytosol] + 3.7538e-05 prot_Q9Y2S2 [extracellular] => L-gulonate [cytosol] + NAD+ [cytosol]. (No1), encoded by CRYL1.
- L-gulonate [cytosol] + NADP+ [cytosol] + 2.0839e-07 prot_P14550 [extracellular] => glucuronate [cytosol] + H+ [cytosol] + NADPH [cytosol]. (reversible) (No1), encoded by AKR1A1.
- glucuronate [endoplasmic reticulum] + H+ [endoplasmic reticulum] + NADPH [endoplasmic reticulum] + 4.2735e-05 prot_P14550 [extracellular] => L-gulonate [endoplasmic reticulum] + NADP+ [endoplasmic reticulum]. (No1), encoded by AKR1A1.
- L-gulonate [endoplasmic reticulum] + NADP+ [endoplasmic reticulum] + 2.0839e-07 prot_P14550 [extracellular] => glucuronate [endoplasmic reticulum] + H+ [endoplasmic reticulum] + NADPH [endoplasmic reticulum]. (reversible) (No1), encoded by AKR1A1.